GCA_036503815.1 (dienerlab/2026_strain_course): Reactions with no subsystem (part 1 of 3)
Organism: an organism or community that the file does not name
344 reactions and 370 genes.

- Phosphoenolpyruvate [cytosol] + TRHL [extracellular space] => Pyruvate [cytosol] + Trehalose 6-phosphate [cytosol]. trehalose transport via PEP:Pyr PTS, encoded by AP027764_1_4022.
- H+ [extracellular space] + Pyruvate [extracellular space] <=> H+ [cytosol] + Pyruvate [cytosol]. pyruvate reversible transport via proton symport, encoded by AP027764_1_178 or AP027764_1_3225 or AP027764_1_3936.
- Phosphoenolpyruvate [cytosol] + L-Ascorbate [extracellular space] <=> Pyruvate [cytosol] + L-Ascorbate 6-phosphate [cytosol]. L-ascorbate transport via PEP:Pyr PTS (periplasm), encoded by AP027764_1_4073 or AP027764_1_4074 or AP027764_1_4075.
- H2O [cytosol] + ATP [cytosol] + L-Glutamate [extracellular space] => Phosphate [cytosol] + H+ [cytosol] + ADP [cytosol] + L-Glutamate [cytosol]. ATP phosphohydrolase (polar-amino-acid-importing) (EC 3.6.3.21), encoded by AP027764_1_1486 or AP027764_1_1964 or AP027764_1_3017 or AP027764_1_3172 or AP027764_1_490. MetaNetX MNXR100299.
- L-Glutamate [extracellular space] + H+ [extracellular space] <=> H+ [cytosol] + L-Glutamate [cytosol]. GLUt2, encoded by AP027764_1_201 or AP027764_1_2383 or AP027764_1_2508 or AP027764_1_2927 or AP027764_1_3103 or AP027764_1_4185 or AP027764_1_69.
- L-Glutamate [extracellular space] + Na+ [extracellular space] <=> L-Glutamate [cytosol] + Na+ [cytosol]. Na+/glutamate symport, encoded by AP027764_1_201 or AP027764_1_2383 or AP027764_1_2508 or AP027764_1_2927 or AP027764_1_3103 or AP027764_1_4185 or AP027764_1_69.
- 34.9229 H2O + 0.00338811 TPP + 0.00338811 Riboflavin + 0.00729445 Fe2+ + 0.00729445 fe3 + 40.1655 ATP + 0.00338811 NAD + 0.00338811 GSH + 0.00338811 NADP + 0.249808 L-Glutamate + 0.249808 L-Glutamine + 0.00338811 CoA + 0.136423 UTP + 0.00338811 FAD + 0.00338811 Pyridoxal phosphate + 0.145888 L-Methionine + 0.00338811 S-Adenosyl-L-methionine + 0.204842 L-Serine + 0.487625 L-Alanine + 0.00338811 Heme + 0.203372 GTP + 0.228824 L-Aspartate + 0.581552 Glycine + 0.325749 L-Lysine + 0.228824 L-Asparagine + 0.00729445 Sulfate + 0.280784 L-Arginine + 0.126318 CTP + 0.00338811 Putrescine + 0.0539585 L-Tryptophan + 0.175865 L-Phenylalanine + 0.130899 L-Tyrosine + 0.240815 L-Threonine + 0.0869331 L-Cysteine + 0.00338811 Tetrahydrofolate + 0.00338811 10-Formyltetrahydrofolate + 0.00338811 5-Methyltetrahydrofolate + 0.427671 L-Leucine + 0.0246833 dATP + 0.0899308 L-Histidine + 0.401691 L-Valine + 0.209839 L-Proline + 0.0254861 dCTP + 0.0254861 dGTP + 0.00338811 Spermidine + 0.0246833 TTP + 0.275788 L-Isoleucine + 0.00338811 Siroheme + 0.00338811 Calomide + 0.00729445 Cl- + 0.013799 Bactoprenyl diphosphate + 0.00729445 Mn2+ + 0.00729445 Zn2+ + 0.00729445 Co2+ + 0.00338811 ACP + 0.00729445 Ca2+ + 0.00729445 Cu2+ + 0.00729445 K+ + 0.00338811 Menaquinone 8 + 0.00338811 2-Demethylmenaquinone 8 + 0.00729445 Mg + 0.0104044 Phosphatidylglycerol dioctadecanoyl + 0.0104044 phosphatidylethanolamine dioctadecanoyl + 0.0104044 Diisoheptadecanoylphosphatidylethanolamine + 0.0104044 Dianteisoheptadecanoylphosphatidylethanolamine + 0.0104044 Diisoheptadecanoylphosphatidylglycerol + 0.0104044 Dianteisoheptadecanoylphosphatidylglycerol + 0.0104044 Stearoylcardiolipin (B. subtilis) + 0.0104044 Isoheptadecanoylcardiolipin (B. subtilis) + 0.0104044 Anteisoheptadecanoylcardiolipin (B. subtilis) + 0.013799 core oligosaccharide lipid A + 0.013799 Peptidoglycan polymer (n subunits) => 0.731928 PPi + 39.9927 Phosphate + 40 H+ + 40 ADP + 0.00338811 Dimethylbenzimidazole + 0.00338811 Cobinamide + 0.00338811 apo-ACP + 0.013799 Peptidoglycan polymer (n-1 subunits) + Biomass in the cytosol. Bacterial Gram-negative biomass reaction, no gene assigned.
- Undecaprenyl-diphospho-N-acetylmuramoyl--N-acetylglucosamine-L-ala-D-glu-meso-2-6-diaminopimeloyl-D-ala-D-ala + Peptidoglycan polymer (n-1 subunits) <=> Bactoprenyl diphosphate + Peptidoglycan polymer (n subunits) in the cytosol. Peptidoglycan subunit synthesis, no gene assigned.
- 2-Oxoglutarate + L-Lysine <=> L-Glutamate + 2-Aminoadipate 6-semialdehyde in the cytosol. L-Lysine:2-oxoglutarate 6-aminotransferase (EC 2.6.1.36), no gene assigned. KEGG R00457; MetaNetX MNXR106540.
- H2O [cytosol] + ATP [cytosol] + D-Glucose [extracellular space] => Phosphate [cytosol] + H+ [cytosol] + D-Glucose [cytosol] + ADP [cytosol]. D-Glucose-ABC transport (EC 7.5.2.-), encoded by AP027764_1_1263 or AP027764_1_158 or AP027764_1_1641 or AP027764_1_1642 or AP027764_1_1978 or AP027764_1_2358 or AP027764_1_2971 or AP027764_1_313 or AP027764_1_3453 or AP027764_1_3490 or AP027764_1_4035 or AP027764_1_4230. MetaNetX MNXR100236.
- H2O [cytosol] + ATP [cytosol] + Mn2+ [extracellular space] => Phosphate [cytosol] + H+ [cytosol] + ADP [cytosol] + Mn2+ [cytosol]. ABC-type manganese permease complex (EC 3.6.3.35, 3.A.1.15.-, 7.2.2.c), encoded by AP027764_1_1635 or AP027764_1_2056 or AP027764_1_4020 or AP027764_1_720.
- 2 H+ [cytosol] + Mn2+ [extracellular space] <=> Mn2+ [cytosol] + 2 H+ [extracellular space]. manganese transport in via proton antiport (EC 2.A.55.-.-), encoded by AP027764_1_1635 or AP027764_1_2056 or AP027764_1_720.
- H2O [cytosol] + ATP [cytosol] + L-Aspartate [extracellular space] => Phosphate [cytosol] + H+ [cytosol] + ADP [cytosol] + L-Aspartate [cytosol]. ATP phosphohydrolase (polar-amino-acid-importing) (EC 3.6.3.21), encoded by AP027764_1_1486 or AP027764_1_1964 or AP027764_1_3017 or AP027764_1_3172 or AP027764_1_490. MetaNetX MNXR96103.
- L-Aspartate [extracellular space] + H+ [extracellular space] <=> H+ [cytosol] + L-Aspartate [cytosol]. Aspartate-H+ symport, encoded by AP027764_1_201 or AP027764_1_2637 or AP027764_1_2927 or AP027764_1_2979 or AP027764_1_3103 or AP027764_1_4129 or AP027764_1_4144 or AP027764_1_4185.
- H2O [cytosol] + ATP [cytosol] + Sulfate [extracellular space] => Phosphate [cytosol] + H+ [cytosol] + ADP [cytosol] + Sulfate [cytosol]. sulfate-transporting ATPase (EC 3.6.3.25), encoded by AP027764_1_1388 or AP027764_1_1389 or AP027764_1_1390 or AP027764_1_2121 or AP027764_1_2122 or AP027764_1_2123 or AP027764_1_4340. MetaNetX MNXR104655.
- Sulfate [extracellular space] + 2 H+ [extracellular space] <=> 2 H+ [cytosol] + Sulfate [cytosol]. sulfate transport in via proton symport (EC 2.A.53.-.-), encoded by AP027764_1_1399 or AP027764_1_3063 or AP027764_1_3212 or AP027764_1_700.
- Sulfate [extracellular space] + 2 Na+ [extracellular space] <=> Sulfate [cytosol] + 2 Na+ [cytosol]. sulfate transport via sodium symport, encoded by AP027764_1_1399 or AP027764_1_3063 or AP027764_1_3212 or AP027764_1_700.
- H2O [cytosol] + ATP [cytosol] + Glycerol-3-phosphate [extracellular space] => Phosphate [cytosol] + H+ [cytosol] + ADP [cytosol] + Glycerol-3-phosphate [cytosol]. ATP phosphohydrolase (glycerol-3-phosphate-importing) (EC 3.6.3.20, 7.6.2.j), encoded by AP027764_1_1391 or AP027764_1_2457 or AP027764_1_2524 or AP027764_1_2703 or AP027764_1_2971 or AP027764_1_310 or AP027764_1_311 or AP027764_1_312 or AP027764_1_313 or AP027764_1_3453 or AP027764_1_4230. MetaNetX MNXR100320.
- Glycerol-3-phosphate [extracellular space] + H+ [extracellular space] <=> H+ [cytosol] + Glycerol-3-phosphate [cytosol]. glycerol-3-phosphate transport in via proton symport, encoded by AP027764_1_1554 or AP027764_1_3450 or AP027764_1_38.
- H2O [cytosol] + ATP [cytosol] + Choline [extracellular space] => Phosphate [cytosol] + H+ [cytosol] + Choline [cytosol] + ADP [cytosol]. choline transport via ABC system, encoded by AP027764_1_1112 or AP027764_1_1113 or AP027764_1_1114 or AP027764_1_1667.
- Choline [extracellular space] + H+ [extracellular space] <=> H+ [cytosol] + Choline [cytosol]. choline transport via proton symport (periplasm), encoded by AP027764_1_2310 or AP027764_1_3503. MetaNetX MNXR96692.
- H+ [extracellular space] + Choline [periplasm] <=> H+ [cytosol] + Choline [cytosol]. transport of choline [extraorganism-cytosol](secondary symport), encoded by AP027764_1_2310 or AP027764_1_3503.
- H2O [cytosol] + ATP [cytosol] + Galactose [extracellular space] => Phosphate [cytosol] + H+ [cytosol] + ADP [cytosol] + Galactose [cytosol]. D-galactose transport via ABC system, encoded by AP027764_1_1263 or AP027764_1_158 or AP027764_1_1641 or AP027764_1_1642 or AP027764_1_1643 or AP027764_1_1978 or AP027764_1_2358 or AP027764_1_2971 or AP027764_1_313 or AP027764_1_3453 or AP027764_1_3490 or AP027764_1_4035 or AP027764_1_4230 or AP027764_1_509. MetaNetX MNXR100023.
- Galactose [extracellular space] + H+ [extracellular space] <=> H+ [cytosol] + Galactose [cytosol]. D-galactose transport in via proton symport, encoded by AP027764_1_23 or AP027764_1_824 or AP027764_1_942. MetaNetX MNXR100026.
- H2O [cytosol] + ATP [cytosol] + L-Proline [extracellular space] => Phosphate [cytosol] + H+ [cytosol] + ADP [cytosol] + L-Proline [cytosol]. nonpolar-amino-acid-transporting ATPase (EC 3.6.3.22), encoded by AP027764_1_1112 or AP027764_1_1113 or AP027764_1_1114 or AP027764_1_1667. MetaNetX MNXR103210.
- L-Proline [extracellular space] + Na+ [extracellular space] <=> L-Proline [cytosol] + Na+ [cytosol]. Na+/Proline-L symporter, encoded by AP027764_1_1130 or AP027764_1_1222 or AP027764_1_1635 or AP027764_1_1843 or AP027764_1_209 or AP027764_1_2310 or AP027764_1_2442 or AP027764_1_2802 or AP027764_1_3256 or AP027764_1_3413 or AP027764_1_3503 or AP027764_1_3710 or AP027764_1_4053 or AP027764_1_4156 or AP027764_1_4467. MetaNetX MNXR103197.
- L-Proline [extracellular space] + H+ [extracellular space] <=> H+ [cytosol] + L-Proline [cytosol]. L-proline transport in via proton symport, encoded by AP027764_1_1130 or AP027764_1_1222 or AP027764_1_1635 or AP027764_1_1843 or AP027764_1_209 or AP027764_1_2310 or AP027764_1_2442 or AP027764_1_2802 or AP027764_1_3256 or AP027764_1_3413 or AP027764_1_3503 or AP027764_1_3710 or AP027764_1_4053 or AP027764_1_4156 or AP027764_1_4467. MetaNetX MNXR103211.
- H+ [extracellular space] + L-Proline [periplasm] <=> H+ [cytosol] + L-Proline [cytosol]. transport of l-proline [extraorganism-cytosol](secondary symport), encoded by AP027764_1_1130 or AP027764_1_1222 or AP027764_1_1635 or AP027764_1_1843 or AP027764_1_209 or AP027764_1_2310 or AP027764_1_2442 or AP027764_1_2802 or AP027764_1_3256 or AP027764_1_3413 or AP027764_1_3503 or AP027764_1_3710 or AP027764_1_4053 or AP027764_1_4156 or AP027764_1_4467.
- H2O [cytosol] + ATP [cytosol] + Xylose [extracellular space] => Phosphate [cytosol] + H+ [cytosol] + ADP [cytosol] + Xylose [cytosol]. D-xylose transport via ABC system, encoded by AP027764_1_1263 or AP027764_1_158 or AP027764_1_159 or AP027764_1_1642 or AP027764_1_1978 or AP027764_1_2358 or AP027764_1_313 or AP027764_1_3453 or AP027764_1_3490 or AP027764_1_4035 or AP027764_1_4507 or AP027764_1_509 or AP027764_1_510.
- Xylose [extracellular space] + H+ [extracellular space] <=> H+ [cytosol] + Xylose [cytosol]. D-xylose transport in via proton symport, encoded by AP027764_1_2259 or AP027764_1_824.
- H2O [cytosol] + ATP [cytosol] + L-Valine [extracellular space] => Phosphate [cytosol] + H+ [cytosol] + ADP [cytosol] + L-Valine [cytosol]. nonpolar-amino-acid-transporting ATPase (EC 3.6.3.22), encoded by AP027764_1_1486 or AP027764_1_1964 or AP027764_1_3017 or AP027764_1_302 or AP027764_1_304 or AP027764_1_305 or AP027764_1_306 or AP027764_1_307 or AP027764_1_308 or AP027764_1_3172 or AP027764_1_490. MetaNetX MNXR105187.
- L-Valine [extracellular space] + Na+ [extracellular space] <=> L-Valine [cytosol] + Na+ [cytosol]. L-valine transport in via sodium symport, encoded by AP027764_1_1635 or AP027764_1_3256 or AP027764_1_3414. MetaNetX MNXR105189.
- L-Valine [extracellular space] + H+ [extracellular space] <=> H+ [cytosol] + L-Valine [cytosol]. L-valine transport in via proton symport, encoded by AP027764_1_1635 or AP027764_1_3256 or AP027764_1_3414.
- H2O [cytosol] + ATP [cytosol] + Taurine [extracellular space] => Phosphate [cytosol] + H+ [cytosol] + ADP [cytosol] + Taurine [cytosol]. ATP phosphohydrolase (taurine-importing) (EC 3.6.3.36, 3.A.1.17.-), encoded by AP027764_1_3445 or AP027764_1_3446 or AP027764_1_3447. MetaNetX MNXR104732.
- Taurine [extracellular space] + H+ [extracellular space] <=> H+ [cytosol] + Taurine [cytosol]. Taurine transport via proton symport, encoded by AP027764_1_1222 or AP027764_1_147 or AP027764_1_1843 or AP027764_1_209 or AP027764_1_4063 or AP027764_1_4156.
- H2O [cytosol] + ATP [cytosol] + H2S2O3 [extracellular space] => Phosphate [cytosol] + H+ [cytosol] + ADP [cytosol] + H2S2O3 [cytosol]. thiosulfate transport via ABC system (EC 3.6.3.25, 7.3.2.d), encoded by AP027764_1_1388 or AP027764_1_1389 or AP027764_1_1390 or AP027764_1_2121 or AP027764_1_2122 or AP027764_1_2123 or AP027764_1_4340. MetaNetX MNXR104964.
- H2O [cytosol] + ATP [cytosol] + Thiamin [extracellular space] => Phosphate [cytosol] + H+ [cytosol] + ADP [cytosol] + Thiamin [cytosol]. thiamine transport via ABC system (EC 7.6.2.p), encoded by AP027764_1_3751 or AP027764_1_3752. MetaNetX MNXR104827.
- H2O [cytosol] + ATP [cytosol] + BET [extracellular space] => Phosphate [cytosol] + H+ [cytosol] + ADP [cytosol] + BET [cytosol]. Glycine betaine transport via ABC system (EC 3.A.1.12.-), encoded by AP027764_1_1114 or AP027764_1_1667. MetaNetX MNXR100314.
- H2O [cytosol] + ATP [cytosol] + Vitamin B12 [extracellular space] => Phosphate [cytosol] + H+ [cytosol] + ADP [cytosol] + Vitamin B12 [cytosol]. Vitamin ABC transport, encoded by AP027764_1_2164 or AP027764_1_2166 or AP027764_1_3658.
- H2O [cytosol] + ATP [cytosol] + Ferrichrome [extracellular space] => Phosphate [cytosol] + H+ [cytosol] + ADP [cytosol] + Ferrichrome [cytosol]. ferrichrome transport via ABC system, encoded by AP027764_1_3235 or AP027764_1_3664 or AP027764_1_3665. MetaNetX MNXR99535.
- H2O [cytosol] + ATP [cytosol] + crotonobetaine [extracellular space] => Phosphate [cytosol] + H+ [cytosol] + ADP [cytosol] + crotonobetaine [cytosol]. Crotono-betaine ABC transport, encoded by AP027764_1_3781.
- crotonobetaine [extracellular space] + H+ [extracellular space] <=> H+ [cytosol] + crotonobetaine [cytosol]. cronobetaine outward transport (H+ antiport), encoded by AP027764_1_3781.
- H2O [cytosol] + ATP [cytosol] + fe3 [extracellular space] => Phosphate [cytosol] + H+ [cytosol] + fe3 [cytosol] + ADP [cytosol]. ATP phosphohydrolase (ferric-ion-transporting) (EC 3.6.3.30, 7.2.2.e), encoded by AP027764_1_1060 or AP027764_1_1068 or AP027764_1_1327 or AP027764_1_1510 or AP027764_1_1511 or AP027764_1_1512 or AP027764_1_2246 or AP027764_1_261 or AP027764_1_2703 or AP027764_1_293 or AP027764_1_3113 or AP027764_1_3235 or AP027764_1_3312 or AP027764_1_3313 or AP027764_1_3324 or AP027764_1_3665 or AP027764_1_4112 or AP027764_1_4162 or AP027764_1_4163. MetaNetX MNXR99525.
- H+ [extracellular space] + Uracil [extracellular space] <=> H+ [cytosol] + Uracil [cytosol]. Uracil permease (EC 2.A.40.-.-), encoded by AP027764_1_1317 or AP027764_1_2811. MetaNetX MNXR105148.
- H+ [extracellular space] + Uracil [periplasm] <=> H+ [cytosol] + Uracil [cytosol]. transport of uracil [extraorganism-cytosol](secondary symport), encoded by AP027764_1_1317 or AP027764_1_2811.
- H+ [extracellular space] + Cytidine [extracellular space] <=> H+ [cytosol] + Cytidine [cytosol]. Transport of cytidine, extracellular, encoded by AP027764_1_1407 or AP027764_1_803. MetaNetX MNXR97044.
- Cytidine [extracellular space] + Na+ [extracellular space] <=> Cytidine [cytosol] + Na+ [cytosol]. cytidine transport in via sodium symport, encoded by AP027764_1_1407 or AP027764_1_803.
- H+ [extracellular space] + Thymidine [extracellular space] <=> H+ [cytosol] + Thymidine [cytosol]. Transport of thymidine, extracellular, encoded by AP027764_1_1407 or AP027764_1_803. MetaNetX MNXR104818.
- Thymidine [extracellular space] + Na+ [extracellular space] <=> Thymidine [cytosol] + Na+ [cytosol]. thymidine transport in via sodium symport, encoded by AP027764_1_1407 or AP027764_1_803.
- H+ [extracellular space] + Thymidine [periplasm] <=> H+ [cytosol] + Thymidine [cytosol]. transport of thymidine [extraorganism-cytosol](secondary symport), encoded by AP027764_1_1407 or AP027764_1_803.
- H+ [extracellular space] + XAN [extracellular space] <=> H+ [cytosol] + XAN [cytosol]. Xanthine ion-coupled transport (EC 2.A.40.-.-), no gene assigned. MetaNetX MNXR105227.
- H+ [extracellular space] + XAN [periplasm] <=> H+ [cytosol] + XAN [cytosol]. transport of xanthine [extraorganism-cytosol](secondary symport), no gene assigned.
- H+ [extracellular space] + Guanosine [extracellular space] <=> H+ [cytosol] + Guanosine [cytosol]. Guanosine ion-coupled transport, encoded by AP027764_1_1407 or AP027764_1_2213 or AP027764_1_41 or AP027764_1_4544 or AP027764_1_803.
- H+ [extracellular space] + Guanosine [periplasm] <=> H+ [cytosol] + Guanosine [cytosol]. transport of guanosine [extraorganism-cytosol](secondary symport), encoded by AP027764_1_1407 or AP027764_1_2213 or AP027764_1_41 or AP027764_1_4544 or AP027764_1_803.
- L-Malate [extracellular space] + 2 Na+ [extracellular space] <=> L-Malate [cytosol] + 2 Na+ [cytosol]. Na+/malate symporter, encoded by AP027764_1_147 or AP027764_1_201 or AP027764_1_2279 or AP027764_1_3103 or AP027764_1_3921 or AP027764_1_3922 or AP027764_1_4063 or AP027764_1_4129 or AP027764_1_4144 or AP027764_1_4185.
- 2 H+ [extracellular space] + L-Malate [extracellular space] <=> 2 H+ [cytosol] + L-Malate [cytosol]. Maltose permease MAL31 (EC 2.A.56.-.-), encoded by AP027764_1_147 or AP027764_1_201 or AP027764_1_2279 or AP027764_1_3103 or AP027764_1_3921 or AP027764_1_3922 or AP027764_1_4063 or AP027764_1_4129 or AP027764_1_4144 or AP027764_1_4185.
- H+ [extracellular space] + L-Malate [periplasm] <=> H+ [cytosol] + L-Malate [cytosol]. transport of malate [extraorganism-cytosol](secondary symport) TDT family, encoded by AP027764_1_147 or AP027764_1_201 or AP027764_1_2279 or AP027764_1_3103 or AP027764_1_3921 or AP027764_1_3922 or AP027764_1_4063 or AP027764_1_4129 or AP027764_1_4144 or AP027764_1_4185.
- L-Malate + Succinyl-CoA <=> Succinate + Malyl-CoA in the cytosol. succinyl-CoA:malate CoA-transferase (EC 2.8.3.22), no gene assigned. KEGG R00406; MetaNetX MNXR106517.
- 2 H+ [extracellular space] + Succinate [extracellular space] <=> 2 H+ [cytosol] + Succinate [cytosol]. Transport of succinate, extracellular (EC 2.A.56.-.-), encoded by AP027764_1_147 or AP027764_1_18 or AP027764_1_201 or AP027764_1_2279 or AP027764_1_2637 or AP027764_1_3063 or AP027764_1_3103 or AP027764_1_3815 or AP027764_1_3921 or AP027764_1_3922 or AP027764_1_4063 or AP027764_1_4129 or AP027764_1_4144 or AP027764_1_4185.
- Succinate [cytosol] + H+ [extracellular space] => H+ [cytosol] + Succinate [extracellular space]. succinate transport out via proton antiport (periplasm), encoded by AP027764_1_147 or AP027764_1_18 or AP027764_1_201 or AP027764_1_2279 or AP027764_1_2637 or AP027764_1_3063 or AP027764_1_3103 or AP027764_1_3815 or AP027764_1_3921 or AP027764_1_3922 or AP027764_1_4063 or AP027764_1_4129 or AP027764_1_4144 or AP027764_1_4185.
- H2O [cytosol] + ATP [cytosol] + Succinate [extracellular space] => Phosphate [cytosol] + H+ [cytosol] + ADP [cytosol] + Succinate [cytosol]. Succinate transport via ABC system, encoded by AP027764_1_3113 or AP027764_1_4112.
- Phosphate [extracellular space] + 2 Na+ [extracellular space] <=> Phosphate [cytosol] + 2 Na+ [cytosol]. phosphate Na+ symporter, encoded by AP027764_1_1554 or AP027764_1_243 or AP027764_1_39 or AP027764_1_4244 or AP027764_1_766.
- 3 H+ [extracellular space] + Citrate [extracellular space] <=> 3 H+ [cytosol] + Citrate [cytosol]. Transport of citrate, extracellular (EC 2.A.1.6.-), encoded by AP027764_1_1222 or AP027764_1_4156 or AP027764_1_4432 or AP027765_1_21.
- H+ [extracellular space] + Citrate [periplasm] <=> H+ [cytosol] + Citrate [cytosol]. transport of citrate [extraorganism-cytosol](secondary symport), encoded by AP027764_1_1222 or AP027764_1_4156 or AP027764_1_4432 or AP027765_1_21.
- Na+ [extracellular space] + L-Alanine [extracellular space] <=> L-Alanine [cytosol] + Na+ [cytosol]. Alanine-Sodium symporter, encoded by AP027764_1_1123 or AP027764_1_1635 or AP027764_1_2442 or AP027764_1_3256 or AP027764_1_3413 or AP027764_1_3710 or AP027764_1_3818 or AP027764_1_4051 or AP027764_1_4053 or AP027764_1_4467. MetaNetX MNXR95692.
- H+ [extracellular space] + L-Alanine [extracellular space] <=> H+ [cytosol] + L-Alanine [cytosol]. L-alanine transport in via proton symport, encoded by AP027764_1_1123 or AP027764_1_1635 or AP027764_1_2442 or AP027764_1_3256 or AP027764_1_3413 or AP027764_1_3710 or AP027764_1_3818 or AP027764_1_4051 or AP027764_1_4053 or AP027764_1_4467. MetaNetX MNXR95704.
- Phosphoenolpyruvate [cytosol] + D-Glucose [extracellular space] => Pyruvate [cytosol] + D-glucose-6-phosphate [cytosol]. D-glucose transport via PEP:Pyr PTS, encoded by AP027764_1_1395 or AP027764_1_20 or AP027764_1_2058 or AP027764_1_2059 or AP027764_1_2060 or AP027764_1_2139 or AP027764_1_2254 or AP027764_1_2726 or AP027764_1_3155 or AP027764_1_970.
- H+ [extracellular space] + L-Phenylalanine [extracellular space] <=> H+ [cytosol] + L-Phenylalanine [cytosol]. PHEt6 (EC 2.A.3.1.-), encoded by AP027764_1_1130 or AP027764_1_1635 or AP027764_1_2404 or AP027764_1_2442 or AP027764_1_3256 or AP027764_1_3413 or AP027764_1_3710 or AP027764_1_4053 or AP027764_1_4467. MetaNetX MNXR102635.
- H+ [extracellular space] + L-Serine [extracellular space] <=> H+ [cytosol] + L-Serine [cytosol]. SERt2 (EC 2.A.42.-.-), encoded by AP027764_1_2442 or AP027764_1_323 or AP027764_1_3256 or AP027764_1_3413 or AP027764_1_352 or AP027764_1_3710 or AP027764_1_3968 or AP027764_1_3998 or AP027764_1_4053 or AP027764_1_4467 or AP027764_1_646 or AP027764_1_938 or AP027764_1_991. MetaNetX MNXR104352.
- Na+ [extracellular space] + L-Serine [extracellular space] <=> L-Serine [cytosol] + Na+ [cytosol]. L-serine via sodium symport (periplasm), encoded by AP027764_1_2442 or AP027764_1_323 or AP027764_1_3256 or AP027764_1_3413 or AP027764_1_352 or AP027764_1_3710 or AP027764_1_3968 or AP027764_1_3998 or AP027764_1_4053 or AP027764_1_4467 or AP027764_1_646 or AP027764_1_938 or AP027764_1_991. MetaNetX MNXR104346.
- H+ [extracellular space] + PAN [extracellular space] <=> H+ [cytosol] + PAN [cytosol]. Pantothenate reversible transport via proton symport, encoded by AP027764_1_503.
- Na+ [extracellular space] + PAN [extracellular space] <=> PAN [cytosol] + Na+ [cytosol]. Pantothenate sodium symporter (periplasm), encoded by AP027764_1_503. MetaNetX MNXR103054.
- Phosphate [extracellular space] + 2 H+ [extracellular space] <=> Phosphate [cytosol] + 2 H+ [cytosol]. Inorganic phosphate transporter (EC 2.A.20.-.-), encoded by AP027764_1_1554 or AP027764_1_243 or AP027764_1_39 or AP027764_1_4244 or AP027764_1_766. MetaNetX MNXR102872.
- H+ [extracellular space] + Inosine [extracellular space] <=> H+ [cytosol] + Inosine [cytosol]. INSt2r, encoded by AP027764_1_1407 or AP027764_1_2213 or AP027764_1_803. MetaNetX MNXR100850.
- H+ [extracellular space] + Inosine [periplasm] <=> H+ [cytosol] + Inosine [cytosol]. transport of inosine [extraorganism-cytosol](secondary symport), encoded by AP027764_1_1407 or AP027764_1_2213 or AP027764_1_803.
- H+ [extracellular space] + Adenosine [extracellular space] <=> H+ [cytosol] + Adenosine [cytosol]. ADNt2r, encoded by AP027764_1_1407 or AP027764_1_2213 or AP027764_1_803. MetaNetX MNXR95461.
- H+ [extracellular space] + Adenosine [periplasm] <=> H+ [cytosol] + Adenosine [cytosol]. transport of adenosine [extraorganism-cytosol](secondary symport), encoded by AP027764_1_1407 or AP027764_1_2213 or AP027764_1_803.
- NH3 [extracellular space] <=> NH3 [cytosol]. Ammonia transport via diffusion, encoded by AP027764_1_3358. MetaNetX MNXR101950.
- H+ [extracellular space] + Glycolate [extracellular space] <=> H+ [cytosol] + Glycolate [cytosol]. glycolate transport via proton symport, reversible, encoded by AP027764_1_117 or AP027764_1_786. MetaNetX MNXR100334.
- Na+ [extracellular space] + Glycolate [extracellular space] <=> Glycolate [cytosol] + Na+ [cytosol]. glycolate transport via sodium symport (periplasm), encoded by AP027764_1_117 or AP027764_1_786.
- H+ [extracellular space] + Glycolate [periplasm] <=> H+ [cytosol] + Glycolate [cytosol]. transport of glycolate [extraorganism-cytosol](secondary symport), encoded by AP027764_1_117 or AP027764_1_786.
- Phosphoenolpyruvate [cytosol] + N-Acetyl-D-glucosamine [extracellular space] => Pyruvate [cytosol] + N-Acetyl-D-glucosamine 6-phosphate [cytosol]. N-Acetyl-D-glucosamine transport via PEP:Pyr PTS, encoded by AP027764_1_2254 or AP027764_1_2726 or AP027764_1_2796 or AP027764_1_3155 or AP027764_1_4307.
- H+ [extracellular space] + Neu5Ac [extracellular space] <=> H+ [cytosol] + Neu5Ac [cytosol]. N-acetylneuraminate proton symport, encoded by AP027764_1_544. MetaNetX MNXR95291.
- H+ [extracellular space] + Acetate [extracellular space] <=> H+ [cytosol] + Acetate [cytosol]. acetate reversible transport via proton symport (EC 2.A.1.13.-), encoded by AP027764_1_1222 or AP027764_1_1347 or AP027764_1_1724 or AP027764_1_1725 or AP027764_1_1843 or AP027764_1_201 or AP027764_1_209 or AP027764_1_219 or AP027764_1_220 or AP027764_1_256 or AP027764_1_3103 or AP027764_1_3260 or AP027764_1_3347 or AP027764_1_3348 or AP027764_1_3815 or AP027764_1_4156 or AP027764_1_4185 or AP027764_1_4195 or AP027764_1_4439 or AP027764_1_495 or AP027764_1_496. MetaNetX MNXR95429.
- Na+ [extracellular space] + Acetate [extracellular space] <=> Acetate [cytosol] + Na+ [cytosol]. Na+/Acetate symport (periplasm), encoded by AP027764_1_1222 or AP027764_1_1347 or AP027764_1_1724 or AP027764_1_1725 or AP027764_1_1843 or AP027764_1_201 or AP027764_1_209 or AP027764_1_219 or AP027764_1_220 or AP027764_1_256 or AP027764_1_3103 or AP027764_1_3260 or AP027764_1_3347 or AP027764_1_3348 or AP027764_1_3815 or AP027764_1_4156 or AP027764_1_4185 or AP027764_1_4195 or AP027764_1_4439 or AP027764_1_495 or AP027764_1_496.
- 2 H+ [extracellular space] + 2-Oxoglutarate [extracellular space] <=> 2 H+ [cytosol] + 2-Oxoglutarate [cytosol]. Transport of a-ketoglutarate, extracellular (EC 2.A.1.6.-), encoded by AP027764_1_1222 or AP027764_1_209 or AP027764_1_3063 or AP027764_1_3212 or AP027764_1_4156 or AP027764_1_700 or AP027765_1_21. MetaNetX MNXR95661.
- H+ [extracellular space] + D-Alanine [extracellular space] <=> H+ [cytosol] + D-Alanine [cytosol]. D-alanine transport via proton symport (EC 2.A.3.1.-), encoded by AP027764_1_2442 or AP027764_1_3256 or AP027764_1_3413 or AP027764_1_3710 or AP027764_1_4053 or AP027764_1_4467. MetaNetX MNXR97135.
- Na+ [extracellular space] + D-Alanine [extracellular space] <=> D-Alanine [cytosol] + Na+ [cytosol]. D-Alanine-Sodium symporter, encoded by AP027764_1_2442 or AP027764_1_3256 or AP027764_1_3413 or AP027764_1_3710 or AP027764_1_4053 or AP027764_1_4467.
- Phosphoenolpyruvate [cytosol] + CELB [extracellular space] => Pyruvate [cytosol] + cellobiose 6-phoshate [cytosol]. cellobiose transport via PEP:Pyr PTS, encoded by AP027764_1_1076 or AP027764_1_2138 or AP027764_1_2139.
- H+ [extracellular space] + Cytosine [extracellular space] <=> H+ [cytosol] + Cytosine [cytosol]. cytosine transport in via proton symport, encoded by AP027764_1_3478. MetaNetX MNXR96929.
- H+ [extracellular space] + Cytosine [periplasm] <=> H+ [cytosol] + Cytosine [cytosol]. transport of cytosine [extraorganism-cytosol](secondary symport), encoded by AP027764_1_3478.
- Phosphoenolpyruvate [cytosol] + D-Fructose [extracellular space] => Pyruvate [cytosol] + D-fructose-1-phosphate [cytosol]. D-fructose transport via PEP:Pyr PTS, encoded by AP027764_1_1396 or AP027764_1_1423 or AP027764_1_1622 or AP027764_1_1624 or AP027764_1_2058 or AP027764_1_2059 or AP027764_1_2060 or AP027764_1_4302 or AP027764_1_4306 or AP027764_1_4307 or AP027764_1_4357 or AP027764_1_956.
- H+ [extracellular space] + GABA [extracellular space] <=> H+ [cytosol] + GABA [cytosol]. Proline-specific permease, encoded by AP027764_1_1130 or AP027764_1_1635 or AP027764_1_2383 or AP027764_1_2442 or AP027764_1_2927 or AP027764_1_3256 or AP027764_1_3413 or AP027764_1_3710 or AP027764_1_4053 or AP027764_1_4467. MetaNetX MNXR94994.
- H+ [extracellular space] + GABA [periplasm] <=> H+ [cytosol] + GABA [cytosol]. transport of 4-aminobutyrate [extraorganism-cytosol](secondary symport), encoded by AP027764_1_1130 or AP027764_1_1635 or AP027764_1_2383 or AP027764_1_2442 or AP027764_1_2927 or AP027764_1_3256 or AP027764_1_3413 or AP027764_1_3710 or AP027764_1_4053 or AP027764_1_4467.
- Phosphoenolpyruvate [cytosol] + GLUM [extracellular space] => Pyruvate [cytosol] + D-Glucosamine phosphate [cytosol]. D-glucosamine transport via PEP:Pyr PTS, encoded by AP027764_1_2058 or AP027764_1_2059 or AP027764_1_2060 or AP027764_1_2254 or AP027764_1_2726 or AP027764_1_2796 or AP027764_1_3155 or AP027764_1_4307.
- H2O [cytosol] + ATP [cytosol] + gamma-butyrobetaine [extracellular space] => Phosphate [cytosol] + H+ [cytosol] + ADP [cytosol] + gamma-butyrobetaine [cytosol]. gamma-butyrobetaine transport in via ABC system, encoded by AP027764_1_2077 or AP027764_1_3778.
- H+ [extracellular space] + GLCN [extracellular space] <=> H+ [cytosol] + GLCN [cytosol]. D-gluconate transport via proton symport, reversible, encoded by AP027764_1_323 or AP027764_1_352 or AP027764_1_3968 or AP027764_1_3998. MetaNetX MNXR100209.
- H+ [extracellular space] + D-Glucarate [extracellular space] <=> H+ [cytosol] + D-Glucarate [cytosol]. D-glucarate transport via proton symport, reversible (EC 2.A.3.1.-), encoded by AP027764_1_12 or AP027764_1_638 or AP027764_1_998.
- H+ [extracellular space] + Glycine [extracellular space] <=> H+ [cytosol] + Glycine [cytosol]. glycine transport in/out via proton symport (EC 2.A.3.1.-), encoded by AP027764_1_1465 or AP027764_1_1635 or AP027764_1_2310 or AP027764_1_2442 or AP027764_1_3256 or AP027764_1_3413 or AP027764_1_3503 or AP027764_1_3710 or AP027764_1_3818 or AP027764_1_4053 or AP027764_1_4467 or AP027764_1_824 or AP027764_1_942. MetaNetX MNXR100368.
- Na+ [extracellular space] + Glycine [extracellular space] <=> Glycine [cytosol] + Na+ [cytosol]. glycine transport in via sodium symport (periplasm), encoded by AP027764_1_1465 or AP027764_1_1635 or AP027764_1_2310 or AP027764_1_2442 or AP027764_1_3256 or AP027764_1_3413 or AP027764_1_3503 or AP027764_1_3710 or AP027764_1_3818 or AP027764_1_4053 or AP027764_1_4467 or AP027764_1_824 or AP027764_1_942.